One subsystem of Path2Models BMID000000142108, a genome-scale metabolic model of Bacteroides xylanisolvens XB1A: 5 reactions and 3 genes.
The model assigns no subsystems; reactions are grouped by the KEGG pathway of their KEGG reaction, so a group may be only a fragment of its pathway. Arrows are two-way because the pipeline did not curate directions.

reaction | equation | compartment | EC | gene rule | PMID
D-glyceraldehyde-3-phosphate aldose-ketose-isomerase | glycerone phosphate <=> D-glyceraldehyde 3-phosphate | intracellular | 5.3.1.1 | BXY_30400 | -
1D-myo-inositol-3-phosphate lyase (isomerizing) | beta-D-glucose 6-phosphate(2-) <=> 1D-myo-inositol 3-phosphate(2-) | intracellular | 5.5.1.4 | BXY_45430 | -
1D-myo-Inositol 3-phosphate phosphohydrolase | H2O + 1D-myo-inositol 3-phosphate(2-) <=> myo-inositol + phosphate | intracellular | 3.1.3.25 | BXY_19350 | -
1D-myo-Inositol 4-phosphate phosphohydrolase | H2O + 1D-myo-inositol 4-phosphate(2-) <=> myo-inositol + phosphate | intracellular | 3.1.3.25 | BXY_19350 | -
1D-myo-Inositol 1-phosphate phosphohydrolase | H2O + 1D-myo-inositol 1-phosphate(2-) <=> myo-inositol + phosphate | intracellular | 3.1.3.25 | BXY_19350 | -

Subsystem: Inositol phosphate metabolism